Metabolic pathways - Corynebacterium heidelbergense (part 1 of 5)
KEGG pathway chei01100
Organism: Corynebacterium heidelbergense (Prokaryotes > Bacteria > Actinomycetota > Corynebacterium)
Genes are placed on KEGG's reference pathway by orthology. The organism may not use every step.
Class: Pathway map

Citrate cycle (TCA cycle, Krebs cycle) (module M00009, complete in this genome):
(1) Acetyl-CoA + Oxaloacetate <=> Citrate. Citrate + CoA <=> Acetyl-CoA + H2O + Oxaloacetate (R00351, EC 2.3.3.1). Catalysed by citrate synthase: gltA2 (CHEID_02165).
(2) Citrate <=> Isocitrate. Citrate <=> cis-Aconitate + H2O (R01325, EC 4.2.1.3). Catalysed by aconitate hydratase A / 2-methylisocitrate dehydratase: acn (CHEID_05035). Then: Isocitrate <=> cis-Aconitate + H2O (R01900, EC 4.2.1.3). Catalysed by aconitate hydratase A / 2-methylisocitrate dehydratase: acn. Alternatively: Citrate <=> Isocitrate (R01324, EC 4.2.1.3). Catalysed by aconitate hydratase A / 2-methylisocitrate dehydratase: acn.
(3) Isocitrate <=> 2-Oxoglutarate. Isocitrate + NADP+ <=> Oxalosuccinate + NADPH + H+ (R01899, EC 1.1.1.42). Catalysed by isocitrate dehydrogenase: icd (CHEID_08615). Then: Oxalosuccinate <=> 2-Oxoglutarate + CO2 (R00268, EC 1.1.1.42). Catalysed by isocitrate dehydrogenase: icd. Alternatively: Isocitrate + NADP+ <=> 2-Oxoglutarate + CO2 + NADPH + H+ (R00267, EC 1.1.1.42). Catalysed by isocitrate dehydrogenase: icd.
(4) 2-Oxoglutarate + Enzyme N6-(lipoyl)lysine => [Dihydrolipoyllysine-residue succinyltransferase] S-succinyldihydrolipoyllysine. 2-Oxoglutarate + Thiamin diphosphate <=> 3-Carboxy-1-hydroxypropyl-ThPP + CO2 (R00621, EC 1.2.4.2). Catalysed by multifunctional 2-oxoglutarate metabolism enzyme: odhA (CHEID_06985). Then: 3-Carboxy-1-hydroxypropyl-ThPP + Enzyme N6-(lipoyl)lysine <=> [Dihydrolipoyllysine-residue succinyltransferase] S-succinyldihydrolipoyllysine + Thiamin diphosphate (R03316, EC 1.2.4.2). Catalysed by multifunctional 2-oxoglutarate metabolism enzyme: odhA. Alternatively: 2-Oxoglutarate + Enzyme N6-(lipoyl)lysine <=> [Dihydrolipoyllysine-residue succinyltransferase] S-succinyldihydrolipoyllysine + CO2 (R01700, EC 1.2.4.2). Catalysed by multifunctional 2-oxoglutarate metabolism enzyme: odhA.
(5) [Dihydrolipoyllysine-residue succinyltransferase] S-succinyldihydrolipoyllysine => Succinyl-CoA + Enzyme N6-(dihydrolipoyl)lysine. Succinyl-CoA + Enzyme N6-(dihydrolipoyl)lysine <=> CoA + [Dihydrolipoyllysine-residue succinyltransferase] S-succinyldihydrolipoyllysine (R02570, EC 2.3.1.61). Catalysed by multifunctional 2-oxoglutarate metabolism enzyme: odhA.
(6) Enzyme N6-(dihydrolipoyl)lysine <=> Enzyme N6-(lipoyl)lysine. Enzyme N6-(dihydrolipoyl)lysine + NAD+ <=> Enzyme N6-(lipoyl)lysine + NADH + H+ (R07618, EC 1.8.1.4). Catalysed by dihydrolipoyl dehydrogenase: lpd (CHEID_09615).
(7) Succinyl-CoA <=> Succinate. Succinyl-CoA + Acetate <=> Acetyl-CoA + Succinate (R10343, EC 2.8.3.18). Catalysed by succinyl-CoA:acetate CoA-transferase: cat1 (CHEID_01950).
(8) Succinate <=> Fumarate. Quinone + Succinate <=> Hydroquinone + Fumarate (R02164, EC 1.3.5.1). Catalysed by succinate dehydrogenase flavoprotein subunit: frdA (CHEID_09490); succinate dehydrogenase iron-sulfur subunit: frdB (CHEID_09485); succinate dehydrogenase cytochrome b subunit: CHEID_09495.
(9) Fumarate <=> (S)-Malate. (S)-Malate <=> Fumarate + H2O (R01082, EC 4.2.1.2). Catalysed by fumarate hydratase, class II: fumC (CHEID_07575).
(10) (S)-Malate <=> Oxaloacetate. (S)-Malate + NAD+ <=> Oxaloacetate + NADH + H+ (R00342, EC 1.1.1.37). Catalysed by malate dehydrogenase: mdh (CHEID_03265). Alternatively: (S)-Malate + Quinone <=> Oxaloacetate + Hydroquinone (R00361, EC 1.1.5.4). Catalysed by malate dehydrogenase (quinone): mqo (CHEID_06020).

Tetrahydrofolate biosynthesis, GTP => THF (module M00126, complete in this genome):
(1) GTP <=> Formamidopyrimidine nucleoside triphosphate. GTP + H2O <=> Formamidopyrimidine nucleoside triphosphate (R00428, EC 3.5.4.16). Catalysed by GTP cyclohydrolase IA: folE (CHEID_01465).
(2) Formamidopyrimidine nucleoside triphosphate <=> 2,5-Diaminopyrimidine nucleoside triphosphate. Formamidopyrimidine nucleoside triphosphate + H2O <=> 2,5-Diaminopyrimidine nucleoside triphosphate + Formate (R05046, EC 3.5.4.16). Catalysed by GTP cyclohydrolase IA: folE.
(3) 2,5-Diaminopyrimidine nucleoside triphosphate <=> 2,5-Diamino-6-(5'-triphosphoryl-3',4'-trihydroxy-2'-oxopentyl)-amino-4-oxopyrimidine (R05048, EC 3.5.4.16). Catalysed by GTP cyclohydrolase IA: folE.
(4) 2,5-Diamino-6-(5'-triphosphoryl-3',4'-trihydroxy-2'-oxopentyl)-amino-4-oxopyrimidine <=> 7,8-Dihydroneopterin 3'-triphosphate. 7,8-Dihydroneopterin 3'-triphosphate + H2O <=> 2,5-Diamino-6-(5'-triphosphoryl-3',4'-trihydroxy-2'-oxopentyl)-amino-4-oxopyrimidine (R04639, EC 3.5.4.16). Catalysed by GTP cyclohydrolase IA: folE.
(5) 7,8-Dihydroneopterin 3'-triphosphate <=> Dihydroneopterin phosphate. Reaction R04638. No gene is listed for this step.
(6) Dihydroneopterin phosphate <=> 7,8-Dihydroneopterin. Reaction R04621. No gene is listed for this step.
* Alternative to steps 5-6: 7,8-Dihydroneopterin 3'-triphosphate <=> 7,8-Dihydroneopterin. 7,8-Dihydroneopterin 3'-triphosphate + 3 H2O <=> 7,8-Dihydroneopterin + 3 Orthophosphate (R04620, EC 3.1.3.1). Catalysed by alkaline phosphatase D: pld (CHEID_00540), phoD (CHEID_09910).
(7) 7,8-Dihydroneopterin <=> 6-(Hydroxymethyl)-7,8-dihydropterin. 7,8-Dihydroneopterin <=> Glycolaldehyde + 6-(Hydroxymethyl)-7,8-dihydropterin (R03504, EC 4.1.2.25). Catalysed by 7,8-dihydroneopterin aldolase/epimerase/oxygenase: folB (CHEID_01475).
(8) 6-(Hydroxymethyl)-7,8-dihydropterin <=> 6-Hydroxymethyl-7,8-dihydropterin diphosphate. ATP + 6-(Hydroxymethyl)-7,8-dihydropterin <=> AMP + 6-Hydroxymethyl-7,8-dihydropterin diphosphate (R03503, EC 2.7.6.3). Catalysed by 2-amino-4-hydroxy-6-hydroxymethyldihydropteridine diphosphokinase: sulD (CHEID_01480).
(9) From the product of step 7: 6-(Hydroxymethyl)-7,8-dihydropterin <=> Dihydropteroate. 6-(Hydroxymethyl)-7,8-dihydropterin + 4-Aminobenzoate <=> Dihydropteroate + H2O (R03066, EC 2.5.1.15). Catalysed by dihydropteroate synthase: folP1 (CHEID_01470).
(10) From the product of step 8: 6-Hydroxymethyl-7,8-dihydropterin diphosphate <=> Dihydropteroate. 6-Hydroxymethyl-7,8-dihydropterin diphosphate + 4-Aminobenzoate <=> Diphosphate + Dihydropteroate (R03067, EC 2.5.1.15). Catalysed by dihydropteroate synthase: folP1.
(11) Dihydropteroate <=> Dihydrofolate. ATP + Dihydropteroate + L-Glutamate <=> ADP + Orthophosphate + Dihydrofolate (R02237, EC 6.3.2.12, 6.3.2.17). Catalysed by dihydrofolate synthase / folylpolyglutamate synthase: fgs (CHEID_03275).
(12) Dihydrofolate <=> Tetrahydrofolate. Tetrahydrofolate + NAD+ <=> Dihydrofolate + NADH + H+ (R00936, EC 1.5.1.3). Catalysed by dihydrofolate reductase: folA (CHEID_02570). Alternatively: Tetrahydrofolate + NADP+ <=> Dihydrofolate + NADPH + H+ (R00939, EC 1.5.1.3). Catalysed by dihydrofolate reductase: folA.

De novo purine biosynthesis, PRPP + glutamine => IMP (module M00048, complete in this genome):
(1) 5-Phospho-alpha-D-ribose 1-diphosphate + L-Glutamine <=> 5-Phosphoribosylamine. 5-Phosphoribosylamine + Diphosphate + L-Glutamate <=> L-Glutamine + 5-Phospho-alpha-D-ribose 1-diphosphate + H2O (R01072, EC 2.4.2.14). Catalysed by amidophosphoribosyltransferase: purF (CHEID_01865).
(2) 5-Phosphoribosylamine <=> 5'-Phosphoribosylglycinamide. ATP + 5-Phosphoribosylamine + Glycine <=> ADP + Orthophosphate + 5'-Phosphoribosylglycinamide (R04144, EC 6.3.4.13). Catalysed by phosphoribosylamine---glycine ligase: purD (CHEID_01805).
(3) 5'-Phosphoribosylglycinamide <=> 5'-Phosphoribosyl-N-formylglycinamide. 10-Formyltetrahydrofolate + 5'-Phosphoribosylglycinamide <=> Tetrahydrofolate + 5'-Phosphoribosyl-N-formylglycinamide (R04325, EC 2.1.2.2). Catalysed by phosphoribosylglycinamide formyltransferase 1: purN (CHEID_08080). Alternatively: Formate + ATP + 5'-Phosphoribosylglycinamide <=> ADP + Orthophosphate + 5'-Phosphoribosyl-N-formylglycinamide (R06974, EC 6.3.1.21). Catalysed by phosphoribosylglycinamide formyltransferase 2: purT (CHEID_01255).
(4) 5'-Phosphoribosyl-N-formylglycinamide <=> 2-(Formamido)-N1-(5'-phosphoribosyl)acetamidine. ATP + 5'-Phosphoribosyl-N-formylglycinamide + L-Glutamine + H2O <=> ADP + Orthophosphate + 2-(Formamido)-N1-(5'-phosphoribosyl)acetamidine + L-Glutamate (R04463, EC 6.3.5.3). Catalysed by phosphoribosylformylglycinamidine synthase subunit PurS: CHEID_01835; phosphoribosylformylglycinamidine synthase subunit PurQ / glutaminase: purQ (CHEID_01840); phosphoribosylformylglycinamidine synthase subunit PurL: purL (CHEID_01845).
(5) 2-(Formamido)-N1-(5'-phosphoribosyl)acetamidine <=> Aminoimidazole ribotide. ATP + 2-(Formamido)-N1-(5'-phosphoribosyl)acetamidine <=> ADP + Orthophosphate + Aminoimidazole ribotide (R04208, EC 6.3.3.1). Catalysed by phosphoribosylformylglycinamidine cyclo-ligase: purM (CHEID_01870).
(6) Aminoimidazole ribotide <=> 5-Carboxyamino-1-(5-phospho-D-ribosyl)imidazole. ATP + Aminoimidazole ribotide + HCO3- <=> ADP + Orthophosphate + 5-Carboxyamino-1-(5-phospho-D-ribosyl)imidazole (R07404, EC 6.3.4.18). Catalysed by 5-(carboxyamino)imidazole ribonucleotide synthase: purK (CHEID_08460).
(7) 5-Carboxyamino-1-(5-phospho-D-ribosyl)imidazole <=> 1-(5-Phospho-D-ribosyl)-5-amino-4-imidazolecarboxylate (R07405, EC 5.4.99.18). Catalysed by 5-(carboxyamino)imidazole ribonucleotide mutase: purE (CHEID_08445).
(8) 1-(5-Phospho-D-ribosyl)-5-amino-4-imidazolecarboxylate <=> 1-(5'-Phosphoribosyl)-5-amino-4-(N-succinocarboxamide)-imidazole. ATP + 1-(5-Phospho-D-ribosyl)-5-amino-4-imidazolecarboxylate + L-Aspartate <=> ADP + Orthophosphate + 1-(5'-Phosphoribosyl)-5-amino-4-(N-succinocarboxamide)-imidazole (R04591, EC 6.3.2.6). Catalysed by phosphoribosylaminoimidazole-succinocarboxamide synthase: purC (CHEID_01815).
(9) 1-(5'-Phosphoribosyl)-5-amino-4-(N-succinocarboxamide)-imidazole <=> 1-(5'-Phosphoribosyl)-5-amino-4-imidazolecarboxamide. 1-(5'-Phosphoribosyl)-5-amino-4-(N-succinocarboxamide)-imidazole <=> Fumarate + 1-(5'-Phosphoribosyl)-5-amino-4-imidazolecarboxamide (R04559, EC 4.3.2.2). Catalysed by adenylosuccinate lyase: purB (CHEID_01810).
(10) 1-(5'-Phosphoribosyl)-5-amino-4-imidazolecarboxamide <=> 1-(5'-Phosphoribosyl)-5-formamido-4-imidazolecarboxamide. 10-Formyltetrahydrofolate + 1-(5'-Phosphoribosyl)-5-amino-4-imidazolecarboxamide <=> Tetrahydrofolate + 1-(5'-Phosphoribosyl)-5-formamido-4-imidazolecarboxamide (R04560, EC 2.1.2.3). Catalysed by phosphoribosylaminoimidazolecarboxamide formyltransferase / IMP cyclohydrolase: purH (CHEID_08075).
(11) 1-(5'-Phosphoribosyl)-5-formamido-4-imidazolecarboxamide <=> IMP. IMP + H2O <=> 1-(5'-Phosphoribosyl)-5-formamido-4-imidazolecarboxamide (R01127, EC 3.5.4.10). Catalysed by phosphoribosylaminoimidazolecarboxamide formyltransferase / IMP cyclohydrolase: purH.

Pentose phosphate pathway (Pentose phosphate cycle) (module M00004, complete in this genome):
(1) beta-D-Glucose 6-phosphate <=> D-Glucono-1,5-lactone 6-phosphate. beta-D-Glucose 6-phosphate + NADP+ <=> D-Glucono-1,5-lactone 6-phosphate + NADPH + H+ (R02736, EC 1.1.1.363, 1.1.1.49). Catalysed by glucose-6-phosphate 1-dehydrogenase: zwf (CHEID_05145). Alternatively: beta-D-Glucose 6-phosphate + NAD+ <=> D-Glucono-1,5-lactone 6-phosphate + NADH + H+ (R10907, EC 1.1.1.363). Catalysed by glucose-6-phosphate 1-dehydrogenase: zwf.
(2) D-Glucono-1,5-lactone 6-phosphate <=> 6-Phospho-D-gluconate. D-Glucono-1,5-lactone 6-phosphate + H2O <=> 6-Phospho-D-gluconate (R02035, EC 3.1.1.31). Catalysed by 6-phosphogluconolactonase: pgl (CHEID_05155).
(3) 6-Phospho-D-gluconate <=> D-Ribulose 5-phosphate. 6-Phospho-D-gluconate + NADP+ <=> D-Ribulose 5-phosphate + CO2 + NADPH + H+ (R01528, EC 1.1.1.44). Catalysed by 6-phosphogluconate dehydrogenase: gndA (CHEID_04730). Alternatively: 6-Phospho-D-gluconate + NAD+ <=> D-Ribulose 5-phosphate + CO2 + NADH + H+ (R10221, EC 1.1.1.343). Catalysed by 6-phosphogluconate dehydrogenase: gndA.
(4) D-Ribulose 5-phosphate <=> D-Xylulose 5-phosphate (R01529, EC 5.1.3.1). Catalysed by ribulose-phosphate 3-epimerase: rpe (CHEID_05240).
(5) From the product of step 3: D-Ribulose 5-phosphate <=> D-Ribose 5-phosphate. D-Ribose 5-phosphate <=> D-Ribulose 5-phosphate (R01056, EC 5.3.1.6). Catalysed by ribose 5-phosphate isomerase B: rpiB (CHEID_03205).
(6) D-Ribose 5-phosphate + D-Xylulose 5-phosphate <=> Sedoheptulose 7-phosphate + D-Glyceraldehyde 3-phosphate. Sedoheptulose 7-phosphate + D-Glyceraldehyde 3-phosphate <=> D-Ribose 5-phosphate + D-Xylulose 5-phosphate (R01641, EC 2.2.1.1). Catalysed by transketolase: tkt (CHEID_05135).
(7) Sedoheptulose 7-phosphate + D-Glyceraldehyde 3-phosphate <=> D-Erythrose 4-phosphate + D-Fructose 6-phosphate (R08575, EC 2.2.1.2). Catalysed by transaldolase: tal (CHEID_05140).
(8) D-Erythrose 4-phosphate + D-Xylulose 5-phosphate <=> D-Fructose 6-phosphate + D-Glyceraldehyde 3-phosphate. D-Fructose 6-phosphate + D-Glyceraldehyde 3-phosphate <=> D-Erythrose 4-phosphate + D-Xylulose 5-phosphate (R01067, EC 2.2.1.1). Catalysed by transketolase: tkt.
(9) D-Fructose 6-phosphate <=> alpha-D-Glucose 6-phosphate. alpha-D-Glucose 6-phosphate <=> D-Fructose 6-phosphate (R13199, EC 5.3.1.9). Catalysed by glucose-6-phosphate isomerase: pgi (CHEID_02595).
(10) alpha-D-Glucose 6-phosphate <=> beta-D-Glucose 6-phosphate (R02739, EC 5.3.1.9). Catalysed by glucose-6-phosphate isomerase: pgi.

Valine/isoleucine biosynthesis, pyruvate => valine / 2-oxobutanoate => isoleucine (module M00019, complete in this genome):
(1) Pyruvate <=> (S)-2-Acetolactate. (S)-2-Acetolactate + CO2 <=> 2 Pyruvate (R00226, EC 2.2.1.6). Catalysed by acetolactate synthase I/II/III large subunit: CHEID_06290, ilvB (CHEID_06585); acetolactate synthase I/III small subunit: ilvH (CHEID_06580).
(2) (S)-2-Acetolactate <=> 3-Hydroxy-3-methyl-2-oxobutanoic acid (R05071, EC 1.1.1.86). Catalysed by ketol-acid reductoisomerase: ilvC (CHEID_06575).
(3) 3-Hydroxy-3-methyl-2-oxobutanoic acid => (R)-2,3-Dihydroxy-3-methylbutanoate. (R)-2,3-Dihydroxy-3-methylbutanoate + NADP+ <=> 3-Hydroxy-3-methyl-2-oxobutanoic acid + NADPH + H+ (R04440, EC 1.1.1.86). Catalysed by ketol-acid reductoisomerase: ilvC.
* Alternative to steps 2-3: (S)-2-Acetolactate => (R)-2,3-Dihydroxy-3-methylbutanoate. (R)-2,3-Dihydroxy-3-methylbutanoate + NADP+ <=> (S)-2-Acetolactate + NADPH + H+ (R04439, EC 1.1.1.86). Catalysed by ketol-acid reductoisomerase: ilvC.
(4) (R)-2,3-Dihydroxy-3-methylbutanoate <=> 3-Methyl-2-oxobutanoic acid. (R)-2,3-Dihydroxy-3-methylbutanoate <=> 3-Methyl-2-oxobutanoic acid + H2O (R04441, EC 4.2.1.9). Catalysed by dihydroxy-acid dehydratase: ilvD (CHEID_06600).
(5) 3-Methyl-2-oxobutanoic acid <=> L-Valine. L-Valine + 2-Oxoglutarate <=> 3-Methyl-2-oxobutanoic acid + L-Glutamate (R01214, EC 2.6.1.42). Catalysed by branched-chain amino acid aminotransferase: ilvE2 (CHEID_03890), ilvE3 (CHEID_08110).
(6) New starting compound: 2-Oxobutanoate <=> (S)-2-Aceto-2-hydroxybutanoate. Pyruvate + 2-Oxobutanoate <=> (S)-2-Aceto-2-hydroxybutanoate + CO2 (R08648, EC 2.2.1.6). Catalysed by acetolactate synthase I/II/III large subunit: CHEID_06290, ilvB; acetolactate synthase I/III small subunit: ilvH.
(7) (S)-2-Aceto-2-hydroxybutanoate <=> (R)-3-Hydroxy-3-methyl-2-oxopentanoate (R05069, EC 1.1.1.86). Catalysed by ketol-acid reductoisomerase: ilvC.
(8) (R)-3-Hydroxy-3-methyl-2-oxopentanoate => (R)-2,3-Dihydroxy-3-methylpentanoate. (R)-2,3-Dihydroxy-3-methylpentanoate + NADP+ <=> (R)-3-Hydroxy-3-methyl-2-oxopentanoate + NADPH + H+ (R05068, EC 1.1.1.86). Catalysed by ketol-acid reductoisomerase: ilvC.
(9) (R)-2,3-Dihydroxy-3-methylpentanoate <=> (S)-3-Methyl-2-oxopentanoic acid. (R)-2,3-Dihydroxy-3-methylpentanoate <=> (S)-3-Methyl-2-oxopentanoic acid + H2O (R05070, EC 4.2.1.9). Catalysed by dihydroxy-acid dehydratase: ilvD.
(10) (S)-3-Methyl-2-oxopentanoic acid <=> L-Isoleucine. L-Isoleucine + 2-Oxoglutarate <=> (S)-3-Methyl-2-oxopentanoic acid + L-Glutamate (R02199, EC 2.6.1.42). Catalysed by branched-chain amino acid aminotransferase: ilvE2, ilvE3.

Glycolysis (Embden-Meyerhof pathway), glucose => pyruvate (module M00001, complete in this genome):
(1) alpha-D-Glucose <=> alpha-D-Glucose 6-phosphate. ATP + alpha-D-Glucose <=> ADP + alpha-D-Glucose 6-phosphate (R01786, EC 2.7.1.2). Catalysed by glucokinase: glkA (CHEID_03975). Alternatively: Polyphosphate + alpha-D-Glucose <=> Polyphosphate + alpha-D-Glucose 6-phosphate (R02189, EC 2.7.1.63). Catalysed by polyphosphate glucokinase: ppgK (CHEID_05650).
(2) alpha-D-Glucose 6-phosphate <=> D-Fructose 6-phosphate. Reaction R13199 (pgi), as in step 9 of module M00004.
(3) D-Fructose 6-phosphate <=> D-Fructose 1,6-bisphosphate. ATP + D-Fructose 6-phosphate <=> ADP + D-Fructose 1,6-bisphosphate (R00756, EC 2.7.1.11). Catalysed by ATP-dependent phosphofructokinase / diphosphate-dependent phosphofructokinase: pfkA (CHEID_06640).
(4) D-Fructose 1,6-bisphosphate <=> Glycerone phosphate + D-Glyceraldehyde 3-phosphate (R01068, EC 4.1.2.13). Catalysed by fructose-bisphosphate aldolase, class II: fba (CHEID_01130).
(5) Glycerone phosphate <=> D-Glyceraldehyde 3-phosphate. D-Glyceraldehyde 3-phosphate <=> Glycerone phosphate (R01015, EC 5.3.1.1). Catalysed by triosephosphate isomerase (TIM): tpiA (CHEID_05180).
(6) D-Glyceraldehyde 3-phosphate <=> 3-Phospho-D-glyceroyl phosphate. D-Glyceraldehyde 3-phosphate + Orthophosphate + NAD+ <=> 3-Phospho-D-glyceroyl phosphate + NADH + H+ (R01061, EC 1.2.1.12). Catalysed by glyceraldehyde 3-phosphate dehydrogenase (phosphorylating): gap (CHEID_05190).
(7) 3-Phospho-D-glyceroyl phosphate <=> 3-Phospho-D-glycerate. ATP + 3-Phospho-D-glycerate <=> ADP + 3-Phospho-D-glyceroyl phosphate (R01512, EC 2.7.2.3). Catalysed by phosphoglycerate kinase: pgk (CHEID_05185).
(8) 3-Phospho-D-glycerate <=> 2-Phospho-D-glycerate. 2-Phospho-D-glycerate <=> 3-Phospho-D-glycerate (R01518, EC 5.4.2.11). Catalysed by 2,3-bisphosphoglycerate-dependent phosphoglycerate mutase: gpmA (CHEID_09410).
(9) 2-Phospho-D-glycerate <=> Phosphoenolpyruvate. 2-Phospho-D-glycerate <=> Phosphoenolpyruvate + H2O (R00658, EC 4.2.1.11). Catalysed by enolase 1/2/3: eno (CHEID_07745).
(10) Phosphoenolpyruvate <=> Pyruvate. ATP + Pyruvate <=> ADP + Phosphoenolpyruvate (R00200, EC 2.7.1.40). Catalysed by pyruvate kinase: pyk (CHEID_04350).

Histidine biosynthesis, PRPP => histidine (module M00026, complete in this genome):
(1) 5-Phospho-alpha-D-ribose 1-diphosphate <=> 1-(5-Phospho-D-ribosyl)-ATP. 1-(5-Phospho-D-ribosyl)-ATP + Diphosphate <=> ATP + 5-Phospho-alpha-D-ribose 1-diphosphate (R01071, EC 2.4.2.17). Catalysed by ATP phosphoribosyltransferase: hisG (CHEID_04945).
(2) 1-(5-Phospho-D-ribosyl)-ATP <=> Phosphoribosyl-AMP. 1-(5-Phospho-D-ribosyl)-ATP + H2O <=> Phosphoribosyl-AMP + Diphosphate (R04035, EC 3.6.1.31). Catalysed by phosphoribosyl-ATP pyrophosphohydrolase: hisE (CHEID_04950).
(3) Phosphoribosyl-AMP <=> 5-(5-Phospho-D-ribosylaminoformimino)-1-(5-phosphoribosyl)-imidazole-4-carboxamide. Phosphoribosyl-AMP + H2O <=> 5-(5-Phospho-D-ribosylaminoformimino)-1-(5-phosphoribosyl)-imidazole-4-carboxamide (R04037, EC 3.5.4.19). Catalysed by phosphoribosyl-AMP cyclohydrolase: CHEID_04315.
(4) 5-(5-Phospho-D-ribosylaminoformimino)-1-(5-phosphoribosyl)-imidazole-4-carboxamide <=> N-(5'-Phospho-D-1'-ribulosylformimino)-5-amino-1-(5''-phospho-D-ribosyl)-4-imidazolecarboxamide (R04640, EC 5.3.1.16). Catalysed by phosphoribosyl isomerase A: hisA (CHEID_04300).
(5) N-(5'-Phospho-D-1'-ribulosylformimino)-5-amino-1-(5''-phospho-D-ribosyl)-4-imidazolecarboxamide <=> D-erythro-1-(Imidazol-4-yl)glycerol 3-phosphate. N-(5'-Phospho-D-1'-ribulosylformimino)-5-amino-1-(5''-phospho-D-ribosyl)-4-imidazolecarboxamide + L-Glutamine <=> D-erythro-1-(Imidazol-4-yl)glycerol 3-phosphate + 1-(5'-Phosphoribosyl)-5-amino-4-imidazolecarboxamide + L-Glutamate (R04558, EC 4.3.2.10). Catalysed by imidazole glycerol-phosphate synthase subunit HisF: hisF (CHEID_04310); imidazole glycerol-phosphate synthase subunit HisH: hisH (CHEID_04295).
(6) D-erythro-1-(Imidazol-4-yl)glycerol 3-phosphate <=> 3-(Imidazol-4-yl)-2-oxopropyl phosphate. D-erythro-1-(Imidazol-4-yl)glycerol 3-phosphate <=> 3-(Imidazol-4-yl)-2-oxopropyl phosphate + H2O (R03457, EC 4.2.1.19). Catalysed by imidazoleglycerol-phosphate dehydratase: hisB (CHEID_04290).
(7) 3-(Imidazol-4-yl)-2-oxopropyl phosphate <=> L-Histidinol phosphate. L-Histidinol phosphate + 2-Oxoglutarate <=> 3-(Imidazol-4-yl)-2-oxopropyl phosphate + L-Glutamate (R03243, EC 2.6.1.9). Catalysed by histidinol-phosphate aminotransferase: hisC (CHEID_04285), pat (CHEID_10175).
(8) L-Histidinol phosphate <=> L-Histidinol. L-Histidinol phosphate + H2O <=> L-Histidinol + Orthophosphate (R03013, EC 3.1.3.15). Catalysed by histidinol-phosphatase: hisN (CHEID_02605).
(9) L-Histidinol <=> L-Histidinal. L-Histidinol + NAD+ <=> L-Histidinal + NADH + H+ (R03012, EC 1.1.1.23). Catalysed by histidinol dehydrogenase: hisD (CHEID_04280).
(10) L-Histidinal <=> L-Histidine. L-Histidinal + H2O + NAD+ <=> L-Histidine + NADH + H+ (R01163, EC 1.1.1.23). Catalysed by histidinol dehydrogenase: hisD.

Lysine biosynthesis, succinyl-DAP pathway, aspartate => lysine (module M00016, complete in this genome):
(1) L-Aspartate <=> 4-Phospho-L-aspartate. ATP + L-Aspartate <=> ADP + 4-Phospho-L-aspartate (R00480, EC 2.7.2.4). Catalysed by aspartate kinase: lysC (CHEID_09900).
(2) 4-Phospho-L-aspartate <=> L-Aspartate 4-semialdehyde. L-Aspartate 4-semialdehyde + Orthophosphate + NADP+ <=> 4-Phospho-L-aspartate + NADPH + H+ (R02291, EC 1.2.1.11). Catalysed by aspartate-semialdehyde dehydrogenase: asd (CHEID_09895).
(3) L-Aspartate 4-semialdehyde <=> (2S,4S)-4-Hydroxy-2,3,4,5-tetrahydrodipicolinate. L-Aspartate 4-semialdehyde + Pyruvate <=> (2S,4S)-4-Hydroxy-2,3,4,5-tetrahydrodipicolinate + H2O (R10147, EC 4.3.3.7). Catalysed by 4-hydroxy-tetrahydrodipicolinate synthase: dapA (CHEID_05855).
(4) (2S,4S)-4-Hydroxy-2,3,4,5-tetrahydrodipicolinate <=> 2,3,4,5-Tetrahydrodipicolinate. 2,3,4,5-Tetrahydrodipicolinate + NAD+ + H2O <=> (2S,4S)-4-Hydroxy-2,3,4,5-tetrahydrodipicolinate + NADH + H+ (R04198, EC 1.17.1.8). Catalysed by 4-hydroxy-tetrahydrodipicolinate reductase: dapB (CHEID_05865). Alternatively: 2,3,4,5-Tetrahydrodipicolinate + NADP+ + H2O <=> (2S,4S)-4-Hydroxy-2,3,4,5-tetrahydrodipicolinate + NADPH + H+ (R04199, EC 1.17.1.8). Catalysed by 4-hydroxy-tetrahydrodipicolinate reductase: dapB.
(5) 2,3,4,5-Tetrahydrodipicolinate <=> N-Succinyl-2-L-amino-6-oxoheptanedioate. Succinyl-CoA + 2,3,4,5-Tetrahydrodipicolinate + H2O <=> CoA + N-Succinyl-2-L-amino-6-oxoheptanedioate (R04365, EC 2.3.1.117). Catalysed by 2,3,4,5-tetrahydropyridine-2,6-dicarboxylate N-succinyltransferase: dapD (CHEID_07080).
(6) N-Succinyl-2-L-amino-6-oxoheptanedioate <=> N-Succinyl-LL-2,6-diaminoheptanedioate. N-Succinyl-LL-2,6-diaminoheptanedioate + 2-Oxoglutarate <=> N-Succinyl-2-L-amino-6-oxoheptanedioate + L-Glutamate (R04475, EC 2.6.1.17). Catalysed by acetylornithine/N-succinyldiaminopimelate aminotransferase: argD (CHEID_04520); N-succinyldiaminopimelate aminotransferase: dapC (CHEID_04410).
(7) N-Succinyl-LL-2,6-diaminoheptanedioate <=> LL-2,6-Diaminoheptanedioate. N-Succinyl-LL-2,6-diaminoheptanedioate + H2O <=> Succinate + LL-2,6-Diaminoheptanedioate (R02734, EC 3.5.1.18). Catalysed by succinyl-diaminopimelate desuccinylase: dapE (CHEID_07070).
(8) LL-2,6-Diaminoheptanedioate <=> meso-2,6-Diaminoheptanedioate (R02735, EC 5.1.1.7). Catalysed by diaminopimelate epimerase: dapF (CHEID_05755).
(9) meso-2,6-Diaminoheptanedioate <=> L-Lysine. meso-2,6-Diaminoheptanedioate <=> L-Lysine + CO2 (R00451, EC 4.1.1.20). Catalysed by diaminopimelate decarboxylase: lysA2 (CHEID_06895).

Gluconeogenesis, oxaloacetate => fructose-6P (module M00003, complete in this genome):
(1) Oxaloacetate <=> Phosphoenolpyruvate. GTP + Oxaloacetate <=> GDP + Phosphoenolpyruvate + CO2 (R00431, EC 4.1.1.32). Catalysed by phosphoenolpyruvate carboxykinase (GTP): pckG (CHEID_00795). Alternatively: ITP + Oxaloacetate <=> IDP + Phosphoenolpyruvate + CO2 (R00726, EC 4.1.1.32). Catalysed by phosphoenolpyruvate carboxykinase (GTP): pckG.
(2) Phosphoenolpyruvate <=> 2-Phospho-D-glycerate. Reaction R00658 (eno), as in step 9 of module M00001.
(3) 2-Phospho-D-glycerate <=> 3-Phospho-D-glycerate. Reaction R01518 (gpmA), as in step 8 of module M00001.
(4) 3-Phospho-D-glycerate <=> 3-Phospho-D-glyceroyl phosphate. Reaction R01512 (pgk), as in step 7 of module M00001.
(5) 3-Phospho-D-glyceroyl phosphate <=> D-Glyceraldehyde 3-phosphate. Reaction R01061 (gap), as in step 6 of module M00001.
(6) D-Glyceraldehyde 3-phosphate <=> Glycerone phosphate. Reaction R01015 (tpiA), as in step 5 of module M00001.
(7) Glycerone phosphate + D-Glyceraldehyde 3-phosphate <=> D-Fructose 1,6-bisphosphate. Reaction R01068 (fba), as in step 4 of module M00001.
(8) D-Fructose 1,6-bisphosphate <=> D-Fructose 6-phosphate. D-Fructose 1,6-bisphosphate + H2O <=> D-Fructose 6-phosphate + Orthophosphate (R00762, EC 3.1.3.11). Catalysed by fructose-1,6-bisphosphatase II: glpX (CHEID_07570).

Methionine biosynthesis, aspartate => homoserine => methionine (module M00017, complete in this genome):
(1) L-Aspartate <=> 4-Phospho-L-aspartate. Reaction R00480 (lysC), as in step 1 of module M00016.
(2) 4-Phospho-L-aspartate <=> L-Aspartate 4-semialdehyde. Reaction R02291 (asd), as in step 2 of module M00016.
(3) L-Aspartate 4-semialdehyde <=> L-Homoserine. L-Homoserine + NAD+ <=> L-Aspartate 4-semialdehyde + NADH + H+ (R01773, EC 1.1.1.3). Catalysed by homoserine dehydrogenase: hom (CHEID_06890). Alternatively: L-Homoserine + NADP+ <=> L-Aspartate 4-semialdehyde + NADPH + H+ (R01775, EC 1.1.1.3). Catalysed by homoserine dehydrogenase: hom.
(4) L-Homoserine <=> O-Succinyl-L-homoserine. Succinyl-CoA + L-Homoserine <=> CoA + O-Succinyl-L-homoserine (R01777, EC 2.3.1.46). Catalysed by homoserine O-acetyltransferase/O-succinyltransferase: metX (CHEID_08625).
(5) O-Succinyl-L-homoserine <=> L-Cystathionine. O-Succinyl-L-homoserine + L-Cysteine <=> L-Cystathionine + Succinate (R03260, EC 2.5.1.48). Catalysed by cystathionine gamma-synthase: metB (CHEID_00335).
(6) From the product of step 3: L-Homoserine <=> O-Phospho-L-homoserine. ATP + L-Homoserine <=> ADP + O-Phospho-L-homoserine (R01771, EC 2.7.1.39). Catalysed by homoserine kinase: thrB (CHEID_06880).
(7) O-Phospho-L-homoserine <=> L-Cystathionine. Reaction R13363. No gene is listed for this step.
(8) L-Cystathionine <=> L-Homocysteine. L-Cystathionine + H2O <=> L-Homocysteine + Ammonia + Pyruvate (R01286, EC 4.4.1.13). Catalysed by cysteine-S-conjugate beta-lyase: patB (CHEID_03455).
(9) L-Homocysteine <=> L-Methionine. 5-Methyltetrahydropteroyltri-L-glutamate + L-Homocysteine <=> Tetrahydropteroyltri-L-glutamate + L-Methionine (R04405, EC 2.1.1.14). Catalysed by 5-methyltetrahydropteroyltriglutamate--homocysteine methyltransferase: metE (CHEID_01220).

Heme biosynthesis, bacteria, glutamyl-tRNA => coproporphyrin III => heme (module M00926, complete in this genome):
(1) L-Glutamyl-tRNA(Glu) <=> (S)-4-Amino-5-oxopentanoate. L-Glutamyl-tRNA(Glu) + NADPH + H+ <=> (S)-4-Amino-5-oxopentanoate + tRNA(Glu) + NADP+ (R04109, EC 1.2.1.70). Catalysed by glutamyl-tRNA reductase: hemA (CHEID_09355).
(2) (S)-4-Amino-5-oxopentanoate <=> 5-Aminolevulinate. 5-Aminolevulinate <=> (S)-4-Amino-5-oxopentanoate (R02272, EC 5.4.3.8). Catalysed by glutamate-1-semialdehyde 2,1-aminomutase: hemL2 (CHEID_09320).
(3) 5-Aminolevulinate <=> Porphobilinogen. 2 5-Aminolevulinate <=> Porphobilinogen + 2 H2O (R00036, EC 4.2.1.24). Catalysed by porphobilinogen synthase: hemB (CHEID_09340).
(4) Porphobilinogen <=> Hydroxymethylbilane. 4 Porphobilinogen + H2O <=> Hydroxymethylbilane + 4 Ammonia (R00084, EC 2.5.1.61). Catalysed by hydroxymethylbilane synthase: hemC (CHEID_09350).
(5) Hydroxymethylbilane <=> Uroporphyrinogen III. Hydroxymethylbilane <=> Uroporphyrinogen III + H2O (R03165, EC 4.2.1.75). Catalysed by uroporphyrinogen III methyltransferase / synthase: nasF (CHEID_09345).
(6) Uroporphyrinogen III <=> Coproporphyrinogen III. Uroporphyrinogen III <=> Coproporphyrinogen III + 4 CO2 (R03197, EC 4.1.1.37). Catalysed by uroporphyrinogen decarboxylase: hemE (CHEID_05595).
(7) Coproporphyrinogen III <=> Coproporphyrin III. Coproporphyrinogen III + 3 Oxygen <=> Coproporphyrin III + 3 Hydrogen peroxide (R04178, EC 1.3.3.15). Catalysed by protoporphyrinogen/coproporphyrinogen III oxidase: hemY (CHEID_05590).
(8) Coproporphyrin III <=> Fe-coproporphyrin III. Fe-coproporphyrin III + 2 H+ <=> Coproporphyrin III + Fe2+ (R11329, EC 4.99.1.9). Catalysed by protoporphyrin/coproporphyrin ferrochelatase: hemH (CHEID_09890).
(9) Fe-coproporphyrin III <=> Heme. Fe-coproporphyrin III + 2 Hydrogen peroxide <=> Heme + 2 CO2 + 4 H2O (R11522, EC 1.3.98.5). Catalysed by hydrogen peroxide-dependent heme synthase: CHEID_05585.

Deoxyribonucleotide biosynthesis, ADP/GDP/CDP/UDP => dATP/dGTP/dCTP/dUTP (module M00053, complete in this genome):
(1) ADP <=> dADP. dADP + Thioredoxin disulfide + H2O <=> Thioredoxin + ADP (R02017, EC 1.17.4.1). Catalysed by ribonucleoside-diphosphate reductase alpha chain: nrdE1 (CHEID_02375), nrdE2 (CHEID_02815); ribonucleoside-diphosphate reductase beta chain: nrdF2 (CHEID_02820).
(2) dADP <=> dATP. ATP + dADP <=> ADP + dATP (R01137, EC 2.7.4.6). Catalysed by nucleoside-diphosphate kinase: ndk (CHEID_03285).
(3) New starting compound: GDP <=> dGDP. dGDP + Thioredoxin disulfide + H2O <=> GDP + Thioredoxin (R02019, EC 1.17.4.1). Catalysed by ribonucleoside-diphosphate reductase alpha chain: nrdE1, nrdE2; ribonucleoside-diphosphate reductase beta chain: nrdF2.
(4) dGDP <=> dGTP. ATP + dGDP <=> ADP + dGTP (R01857, EC 2.7.4.6). Catalysed by nucleoside-diphosphate kinase: ndk.
(5) New starting compound: CDP <=> dCDP. dCDP + Thioredoxin disulfide + H2O <=> Thioredoxin + CDP (R02024, EC 1.17.4.1). Catalysed by ribonucleoside-diphosphate reductase alpha chain: nrdE1, nrdE2; ribonucleoside-diphosphate reductase beta chain: nrdF2.
(6) dCDP <=> dCTP. ATP + dCDP <=> ADP + dCTP (R02326, EC 2.7.4.6). Catalysed by nucleoside-diphosphate kinase: ndk.
(7) New starting compound: UDP <=> dUDP. dUDP + Thioredoxin disulfide + H2O <=> Thioredoxin + UDP (R02018, EC 1.17.4.1). Catalysed by ribonucleoside-diphosphate reductase alpha chain: nrdE1, nrdE2; ribonucleoside-diphosphate reductase beta chain: nrdF2.
(8) dUDP <=> dUTP. ATP + dUDP <=> ADP + dUTP (R02331, EC 2.7.4.6). Catalysed by nucleoside-diphosphate kinase: ndk.

Pyrimidine deoxyribonucleotide biosynthesis, UDP => dTTP (module M00938, complete in this genome):
(1) UDP <=> dUDP. Reaction R02018 (nrdE1, nrdE2, nrdF2), as in step 7 of module M00053.
(2) dUDP <=> dUTP. Reaction R02331 (ndk), as in step 8 of module M00053.
(3) dUTP <=> dUMP. dUTP + H2O <=> dUMP + Diphosphate (R02100, EC 3.6.1.23). Catalysed by dUTP diphosphatase: dut1 (CHEID_02330), dut2 (CHEID_05630).
(4) dUMP <=> dTMP. dUMP + 5,10-Methylenetetrahydrofolate <=> Dihydrofolate + dTMP (R02101, EC 2.1.1.45). Catalysed by thymidylate synthase: thyA (CHEID_02575). Alternatively: 5,10-Methylenetetrahydrofolate + dUMP + NADPH + H+ <=> Tetrahydrofolate + dTMP + NADP+ (R06613, EC 2.1.1.148). Catalysed by thymidylate synthase (FAD): thyX1 (CHEID_02355), thyX2 (CHEID_05860).
(5) dTMP <=> dTDP. ATP + dTMP <=> ADP + dTDP (R02094, EC 2.7.4.9). Catalysed by dTMP kinase: tmk (CHEID_08285).
(6) dTDP <=> dTTP. ATP + dTDP <=> ADP + dTTP (R02093, EC 2.7.4.6). Catalysed by nucleoside-diphosphate kinase: ndk.
